One subsystem of reconB (resendislab/Modeling_Heterogeneity_Cancer_Metabolism_MICOM), a genome-scale metabolic model of Homo sapiens: 28 reactions and 18 genes.

reaction | equation | compartment | EC | gene rule | PMID
dimethylallyltranstransferase | prenyl diphosphate(3-) + isopentenyl diphosphate(3-) => diphosphate(3-) + geranyl diphosphate(3-) | cytoplasm | 2.5.1.1 | GGPS1 [HGNC:4249] | 17477828, 17477829
geranyltranstransferase | isopentenyl diphosphate(3-) + geranyl diphosphate(3-) => diphosphate(3-) + 2-trans,6-trans-farnesyl diphosphate(3-) | cytoplasm | 2.5.1.10 | GGPS1 [HGNC:4249] | 17477828, 17477829
Hydroxymethylglutaryl CoA synthase (ir) | H2O + acetoacetyl-CoA(4-) + acetyl-CoA(4-) => H+ + coenzyme A(4-) + (3S)-3-hydroxy-3-methylglutaryl-CoA | cytoplasm | 4.1.3.5 | HMGCS1 [HGNC:5007] | 1358203
mevalonate kinase (atp) | ATP(4-) + (R)-mevalonate => H+ + ADP(3-) + (R)-5-phosphonatomevalonate(3-) | peroxisome | 2.7.1.36 | MVK [HGNC:7530] | 11111079
phosphomevalonate kinase | ATP(4-) + (R)-5-phosphonatomevalonate(3-) => ADP(3-) + (R)-5-diphosphomevalonic acid | peroxisome | 2.7.4.2 | PMVK [HGNC:9141] | 11111079
diphosphomevalonate decarboxylase | ATP(4-) + (R)-5-diphosphomevalonic acid => ADP(3-) + CO2 + isopentenyl diphosphate(3-) + phosphate | peroxisome | 4.1.1.33 | MVD [HGNC:7529] | 8188698
C-14 sterol reductase | H+ + 4,4-dimethyl-5alpha-cholesta-8,14,24-trien-3beta-ol + NADPH(4-) => 14-demethyllanosterol + NADP(3-) | endoplasmic reticulum | 1.3.1.70 | TM7SF2 [HGNC:11863] | 16784888
C-4 sterol methyl oxidase (4,4-dimethylzymosterol) | 3 dioxygen + 3 H+ + 3 NADPH(4-) + 14-demethyllanosterol => 4 H2O + 3 NADP(3-) + 4beta-methylzymosterol-4alpha-carboxylic acid | endoplasmic reticulum | - | MSMO1 [HGNC:10545] | -
C-3 sterol dehydrogenase (4-methylzymosterol) | NADP(3-) + 4beta-methylzymosterol-4alpha-carboxylic acid => H+ + NADPH(4-) + 3-dehydro-4-methylzymosterol + CO2 | endoplasmic reticulum | - | NSDHL [HGNC:13398] | 10710235, 14506130
C-4 methyl sterol oxidase | dioxygen + NADP(3-) + 3-dehydro-4-methylzymosterol => H+ + NADPH(4-) + CO2 + zymosterol intermediate 2 | endoplasmic reticulum | - | NSDHL [HGNC:13398] | -
C-3 sterol keto reductase (zymosterol) | H+ + NADPH(4-) + zymosterol intermediate 2 => NADP(3-) + zymosterol | endoplasmic reticulum | - | HSD17B4 [HGNC:5213] | 12829805
Lanosterol,NADPH:oxygen oxidoreductase (14-methyl cleaving) Biosynthesis of steroids EC:1.14.13.70 | 3 dioxygen + 2 H+ + 3 NADPH(4-) + lanosterol <=> 4 H2O + 4,4-dimethyl-5alpha-cholesta-8,14,24-trien-3beta-ol + 3 NADP(3-) + formate | endoplasmic reticulum | 1.14.13.70 | CYP51A1 [HGNC:2649] | 11969204, 7946524
lanosterol D24-reductase Biosynthesis of steroids EC:1.3.1.72 | NADP(3-) + 5alpha-cholest-7-en-3beta-ol <=> H+ + NADPH(4-) + 5alpha-cholesta-7,24-dien-3beta-ol | endoplasmic reticulum | 1.3.1.72 | DHCR24 [HGNC:2859] | 7946524
24-dehydrocholesterol reductase [Precursor] | FADH2(2-) + 5alpha-cholesta-7,24-dien-3beta-ol => FAD + 5alpha-cholest-7-en-3beta-ol | endoplasmic reticulum | - | CYP7A1 [HGNC:2651] or DHCR24 [HGNC:2859] | 17984220, 19520779, 19520780
Lathosterol oxidase | dioxygen + H+ + NADPH(4-) + 5alpha-cholest-7-en-3beta-ol => cholesta-5,7-dien-3beta-ol + 2 H2O + NADP(3-) | endoplasmic reticulum | 1.3.3.2 | SC5D [HGNC:10547] or CYP7A1 [HGNC:2651] | 10344195
7-dehydrocholesterol reductase | cholesta-5,7-dien-3beta-ol + H+ + NADPH(4-) => NADP(3-) + cholesterol | endoplasmic reticulum | 1.3.1.21 | DHCR7 [HGNC:2860] | 15670717
delta24-sterol reductase Biosynthesis of steroids EC:1.3.1.72 | H+ + NADPH(4-) + zymosterol <=> NADP(3-) + 5alpha-cholest-8-en-3beta-ol | endoplasmic reticulum | 1.3.1.72 | DHCR24 [HGNC:2859] | 12162789, 9291139, 9638657
3-beta-hydroxysteroid-delta(8),delta(7)-isomerase | 5alpha-cholest-8-en-3beta-ol => 5alpha-cholest-7-en-3beta-ol | endoplasmic reticulum | 5.3.3.5 | EBP [HGNC:3133] | 10391219
Lathosterol oxidase | dioxygen + H+ + NADPH(4-) + 5alpha-cholesta-7,24-dien-3beta-ol => 2 H2O + NADP(3-) + 7-dehydrodesmosterol | endoplasmic reticulum | 1.3.3.2 | SC5D [HGNC:10547] | 10344195
7-dehydrocholesterol reductase | H+ + NADPH(4-) + 7-dehydrodesmosterol => NADP(3-) + desmosterol | endoplasmic reticulum | 1.3.1.21 | DHCR7 [HGNC:2860] | 9465114
24-dehydrocholesterol reductase [Precursor] | FADH2(2-) + desmosterol => cholesterol + FAD | endoplasmic reticulum | - | DHCR24 [HGNC:2859] | 17984220, 19520779, 19520780
Squalene epoxidase, endoplasmic reticular (NADP) | dioxygen + H+ + NADPH(4-) + squalene => H2O + NADP(3-) + (S)-2,3-epoxysqualene | endoplasmic reticulum | 1.14.99.7 | SQLE [HGNC:11279] | 1964954
lanosterol synthase | (S)-2,3-epoxysqualene => lanosterol | endoplasmic reticulum | 5.4.99.7 | LSS [HGNC:6708] | 17925399, 17925400, 18830876, 18830877
Squalene synthase | H+ + NADPH(4-) + 2 2-trans,6-trans-farnesyl diphosphate(3-) => NADP(3-) + 2 diphosphate(3-) + squalene | endoplasmic reticulum | 2.5.1.21 | FDFT1 [HGNC:3629] | 1318747
24-dehydrocholesterol reductase [Precursor] | zymosterol + FADH2(2-) => FAD + 5alpha-cholest-8-en-3beta-ol | endoplasmic reticulum | - | DHCR24 [HGNC:2859] | 17984220, 19520779, 19520780
3-beta-hydroxysteroid-delta(8),delta(7)-isomerase | zymosterol => 5alpha-cholesta-7,24-dien-3beta-ol | endoplasmic reticulum | 5.3.3.5 | EBP [HGNC:3133] | 10391219
C-4 methyl sterol oxidase | dioxygen + 3-dehydro-4-methylzymosterol + NAD(1-) => H+ + CO2 + NADH(2-) + zymosterol intermediate 2 | endoplasmic reticulum | - | MSMO1 [HGNC:10545] or NSDHL [HGNC:13398] | -
C-3 sterol dehydrogenase (4-methylzymosterol) | 4beta-methylzymosterol-4alpha-carboxylic acid + NAD(1-) => H+ + 3-dehydro-4-methylzymosterol + CO2 + NADH(2-) | endoplasmic reticulum | 5.3.3.1 | NSDHL [HGNC:13398] | 12829805

Genes: TM7SF2, NSDHL, HSD17B4, MSMO1, DHCR24, CYP7A1, DHCR7, GGPS1, MVD, EBP, HMGCS1, LSS, SC5D, MVK, PMVK, SQLE, FDFT1, CYP51A1

Subsystem: Cholesterol metabolism